9-cis, 11-trans-octadecadienoyl-CoA degradation (isomerase-dependent, yeast) in an organism or community that the file does not name
Subsystem of filtered-Reactions.tbl (DriesClose/Validation-PaRMMoSaHN), a genome-scale metabolic model of an organism or community that the file does not name. It holds 19 reactions and 2 genes.

- CoA + 3-Oxoadipyl-CoA => Acetyl-CoA + Succinyl-CoA in the cytosol. Succinyl-CoA:acetyl-CoA C-acyltransferase (EC 2.3.1.9, 2.3.1.16), encoded by EABAIN_08110 or EABAIN_09725. KEGG R00829; MetaNetX MNXR94967.
- Acetyl-CoA + Propionyl-CoA <=> CoA + 2-Methylacetoacetyl-CoA in the cytosol. acetyl-CoA:propanoyl-CoA 2-C-acetyltransferase (EC 2.3.1.9, 2.3.1.16), encoded by EABAIN_08110 or EABAIN_09725. KEGG R00927; MetaNetX MNXR95195.
- Acetyl-CoA + Butyryl-CoA <=> CoA + 3-Oxohexanoyl-CoA in the cytosol. butanoyl-CoA:acetyl-CoA C-butanoyltransferase (EC 2.3.1.9, 2.3.1.16), encoded by EABAIN_08110 or EABAIN_09725. KEGG R01177; MetaNetX MNXR95196.
- Acetyl-CoA + Octanoyl-CoA <=> CoA + 3-Oxodecanoyl-CoA in the cytosol. Octanoyl-CoA:acetyl-CoA C-acyltransferase (EC 2.3.1.9, 2.3.1.16), encoded by EABAIN_08110 or EABAIN_09725. KEGG R03778; MetaNetX MNXR95198.
- Acetyl-CoA + Myristoyl-CoA <=> CoA + 3-Oxopalmitoyl-CoA in the cytosol. myristoyl-CoA:acetylCoA C-myristoyltransferase (EC 2.3.1.9, 2.3.1.16), encoded by EABAIN_08110 or EABAIN_09725. KEGG R03991; MetaNetX MNXR95203.
- Acetyl-CoA + Decanoyl-CoA <=> CoA + 3-Oxododecanoyl-CoA in the cytosol. Decanoyl-CoA:acetyl-CoA C-acyltransferase (EC 2.3.1.9, 2.3.1.16), encoded by EABAIN_08110 or EABAIN_09725. KEGG R04742; MetaNetX MNXR95200.
- Acetyl-CoA + Hexanoyl-CoA <=> CoA + 3-Oxooctanoyl-CoA in the cytosol. Hexanoyl-CoA:acetyl-CoA C-acyltransferase (EC 2.3.1.9, 2.3.1.16), encoded by EABAIN_08110 or EABAIN_09725. KEGG R04747; MetaNetX MNXR109092.
- CoA + Benzoyl acetyl-CoA <=> H+ + Acetyl-CoA + Benzoyl-CoA in the cytosol. rxn03796 (EC 2.3.1.9, 2.3.1.16), encoded by EABAIN_08110 or EABAIN_09725. KEGG R05506; MetaNetX MNXR109642.
- Acetyl-CoA + Acyl-CoA <=> CoA + 3-Oxoacyl-CoA in the cytosol. Acyl-CoA:acetyl-CoA C-acyltransferase (EC 2.3.1.9, 2.3.1.16), encoded by EABAIN_08110 or EABAIN_09725. KEGG R00391; MetaNetX MNXR100928.
- Acetyl-CoA + Lauroyl-CoA <=> CoA + 3-Oxotetradecanoyl-CoA in the cytosol. Lauroyl-CoA:acetyl-CoA C-acyltransferase (EC 2.3.1.9, 2.3.1.16), encoded by EABAIN_08110 or EABAIN_09725. KEGG R03858; MetaNetX MNXR95201.
- Acetyl-CoA + OPC6-CoA <=> CoA + 3-Oxo-OPC8-CoA in the cytosol. rxn07681 (EC 2.3.1.9, 2.3.1.16), encoded by EABAIN_08110 or EABAIN_09725. KEGG R07891; MetaNetX MNXR111474.
- Acetyl-CoA + OPC4-CoA <=> CoA + 3-Oxo-OPC6-CoA in the cytosol. rxn07685 (EC 2.3.1.9, 2.3.1.16), encoded by EABAIN_08110 or EABAIN_09725. KEGG R07895; MetaNetX MNXR111478.
- Acetyl-CoA + (+)-7-Isojasmonic acid CoA <=> CoA + 3-Oxo-OPC4-CoA in the cytosol. rxn07689 (EC 2.3.1.9, 2.3.1.16), encoded by EABAIN_08110 or EABAIN_09725. KEGG R07899; MetaNetX MNXR111482.
- Acetyl-CoA + (4Z,7Z,10Z,13Z,16Z,19Z)-Docosahexaenoyl-CoA <=> CoA + (6Z,9Z,12Z,15Z,18Z,21Z)-3-Oxotetracosahexa-6,9,12,15,18,21-enoyl-CoA in the cytosol. rxn07727 (EC 2.3.1.9, 2.3.1.16), encoded by EABAIN_08110 or EABAIN_09725. KEGG R07937; MetaNetX MNXR111520.
- Acetyl-CoA + (4Z,7Z,10Z,13Z,16Z)-Docosapentaenoyl-CoA <=> CoA + (6Z,9Z,12Z,15Z,18Z)-3-Oxotetracosapenta-6,9,12,15,18-enoyl-CoA in the cytosol. rxn07743 (EC 2.3.1.9, 2.3.1.16), encoded by EABAIN_08110 or EABAIN_09725. KEGG R07953; MetaNetX MNXR111536.
- CoA + 7-Methyl-3-oxo-6-octenoyl-CoA <=> Acetyl-CoA + 5-Methylhex-4-enoyl-CoA in the cytosol. 7-methyl-3-oxo-6-octenoyl-CoA:acetyl-CoA C-acyltransferase (EC 2.3.1.9, 2.3.1.16), encoded by EABAIN_08110 or EABAIN_09725. KEGG R08091; MetaNetX MNXR111670.
- CoA + 5-Methyl-3-oxo-4-hexenoyl-CoA <=> H+ + Acetyl-CoA + Dimethylacryloyl-CoA in the cytosol. 3-methylcrotonyl-CoA:acetyl-CoA C-acyltransferase (EC 2.3.1.9, 2.3.1.16), encoded by EABAIN_08110 or EABAIN_09725. KEGG R08095; MetaNetX MNXR111674.
- CoA + 3alpha,7alpha-Dihydroxy-5beta-24-oxocholestanoyl-CoA => Propionyl-CoA + Chenodeoxyglycocholoyl-CoA in the cytosol. acetyl-CoA C-acyltransferase, putative / 3-ketoacyl-CoA thiolase, putative (EC 2.3.1.9, 2.3.1.16), encoded by EABAIN_08110 or EABAIN_09725.
- CoA + 3-Oxostearoyl-CoA => H+ + Acetyl-CoA + Palmitoyl-CoA in the cytosol. 3-ketoacyl-CoA thiolase (EC 2.3.1.9, 2.3.1.16), encoded by EABAIN_08110 or EABAIN_09725.